Zeatin biosynthesis in Myxococcus stipitatus (strain DSM 14675 / JCM 12634 / Mx s8)
Subsystem of Path2Models BMID000000142476, a genome-scale metabolic model of Myxococcus stipitatus (strain DSM 14675 / JCM 12634 / Mx s8). It holds 1 reaction and 1 gene.
The model assigns no subsystems; reactions are grouped by the KEGG pathway of their KEGG reaction, so a group may be only a fragment of its pathway. Arrows are two-way because the pipeline did not curate directions.

1. delta2-isopentenyl-diphosphate:tRNA isopentenyltransferase (MNXR59223_i), EC 2.5.1.75, 2.5.1.8
   Dimethylallyl diphosphate + polynucleotide <-> diphosphate(3-) + tRNA containing 6-isopentenyladenosine  (intracellular)
   Genes: MYSTI_04203
   KEGG R01122